One subsystem of paralleltestYl (jdtibochab/sensitivityAnalysis), a genome-scale metabolic model of Yarrowia lipolytica CLIB122: 12 reactions and 10 genes.

1. 1-pyrroline-5-carboxylate dehydrogenase
   1-Pyrroline-5-carboxylate + 2 H2O + Nicotinamide adenine dinucleotide <-> H+ + L-Glutamate + Nicotinamide adenine dinucleotide - reduced  (mitochondrion)
   Genes: YALI0B09647g

2. aspartate transaminase
   2-Oxoglutarate + L-Aspartate <-> L-Glutamate + Oxaloacetate  (mitochondrion)
   Genes: YALI0B02178g or YALI0F29337g

3. L-alanine transaminase
   2-Oxoglutarate + L-Alanine <-> Pyruvate + L-Glutamate  (mitochondrion)
   Genes: YALI0D06325g

4. alanine glyoxylate aminotransferase
   L-Alanine + Glyoxylate -> Pyruvate + Glycine  (cytosol)
   Genes: YALI0E16643g

5. aspartate transaminase
   2-Oxoglutarate + L-Aspartate <-> L-Glutamate + Oxaloacetate  (peroxisome)
   Genes: YALI0B02178g or YALI0F29337g

6. asparagine synthase (glutamine-hydrolysing)
   H2O + L-Glutamine + ATP + L-Aspartate -> H+ + L-Glutamate + AMP + Diphosphate + L-Asparagine  (cytosol)
   Genes: YALI0A13387g

7. aspartate transaminase
   2-Oxoglutarate + L-Aspartate <-> L-Glutamate + Oxaloacetate  (cytosol)
   Genes: YALI0B02178g or YALI0F29337g

8. glutamate dehydrogenase (NAD)
   H2O + L-Glutamate + Nicotinamide adenine dinucleotide -> H+ + Ammonia + 2-Oxoglutarate + Nicotinamide adenine dinucleotide - reduced  (cytosol)
   Genes: YALI0E09603g

9. glutamate dehydrogenase (NADP)
   H+ + Ammonia + Nicotinamide adenine dinucleotide phosphate - reduced + 2-Oxoglutarate -> H2O + Nicotinamide adenine dinucleotide phosphate + L-Glutamate  (cytosol)
   Genes: YALI0F17820g

10. glutamine synthetase
   Ammonia + L-Glutamate + ATP -> H+ + Phosphate + L-Glutamine + ADP  (cytosol)
   Genes: YALI0F00506g

11. glutamate synthase (NADH2)
   H+ + 2-Oxoglutarate + Nicotinamide adenine dinucleotide - reduced + L-Glutamine -> 2 L-Glutamate + Nicotinamide adenine dinucleotide  (cytosol)
   Genes: YALI0B19998g

12. glutaminase
   H2O + L-Glutamine -> Ammonia + L-Glutamate  (cytosol)

Genes: YALI0B09647g, YALI0E16643g, YALI0A13387g, YALI0B02178g, YALI0F29337g, YALI0E09603g, YALI0F17820g, YALI0B19998g, YALI0F00506g, YALI0D06325g

Subsystem: Alanine, aspartate and glutamate metabolism